One subsystem of Generated by homology with MetaCyc database (JunGeng/Microbiota-D3), a genome-scale metabolic model of Limosilactobacillus fermentum IFO 3956: 4 reactions and 4 genes.

- beta-D-galactopyranose <-> alpha-D-galactopyranose in the system. mutarotase;galactose-1-epimerase;Aldose 1-epimerase;aldose-1-epimerase (EC 5.1.3.3), encoded by WP_012391698.1.
- alpha-D-galactopyranose + ATP <-> ADP + alpha-D-galactose 1-phosphate + H+ in the system. galactokinase (EC 2.7.1.6), encoded by WP_012391786.1.
- UDP-alpha-D-glucose <-> UDP-alpha-D-galactose in the system. UDP-glucose 4-epimerase;UDP-galactose 4-epimerase;UDP-D-glucose/UDP-D-galactose 4-epimerase;UDP-glucose-4-epimerase (EC 5.1.3.2), encoded by galE [WP_003684257.1].
- alpha-D-glucopyranose 1-phosphate <-> D-glucose-6-phosphate in the system. phosphoglucomutase;alpha-phosphoglucomutase (EC 5.4.2.2), encoded by WP_012390866.1.

Subsystem: D-galactose degradation I (Leloir pathway)